One subsystem of Lreu_ra_ke (Lactobacillus_reuteri_MM41A_GEM), a genome-scale metabolic model of Limosilactobacillus reuteri: 8 reactions and 7 genes.

1. acetaldehyde:NAD+ oxidoreductase (CoA-acetylating)
   NAD+ + CoA + Acetaldehyde <-> NADH + Acetyl-CoA + H+  (unknownCompartment1)
   Genes: MBLCLPDI_00350
   Note: Included by getKEGGModelFromOrganism (using HMMs)

2. succinyl-CoA:acetyl-CoA C-acyltransferase;
   Acetyl-CoA + Succinyl-CoA <-> CoA + 3-Oxoadipyl-CoA  (unknownCompartment1)
   Genes: MBLCLPDI_00057
   Note: Included by getKEGGModelFromOrganism (using HMMs)

3. (S)-3-hydroxyacyl-CoA:NAD+ oxidoreductase
   NAD+ + (3S)-3-Hydroxyadipyl-CoA <-> NADH + H+ + 3-Oxoadipyl-CoA  (unknownCompartment1)
   Genes: MBLCLPDI_00109
   Note: Included by getKEGGModelFromOrganism (using HMMs)

4. L-Phenylalanine:2-oxoglutarate aminotransferase
   2-Oxoglutarate + L-Phenylalanine <-> L-Glutamate + Phenylpyruvate  (unknownCompartment1)
   Genes: MBLCLPDI_01534
   Note: Included by getKEGGModelFromOrganism (using HMMs)

5. 2-phenylacetamide amidohydrolase
   H2O + 2-Phenylacetamide <-> Ammonia + Phenylacetic acid  (unknownCompartment1)
   Genes: MBLCLPDI_00951
   Note: Included by getKEGGModelFromOrganism (using HMMs)

6. Phenylethylalcohol:NAD+ oxidoreductase
   NAD+ + Phenylethyl alcohol <-> NADH + H+ + Phenylacetaldehyde  (unknownCompartment1)
   Genes: MBLCLPDI_01735
   Note: Included by getKEGGModelFromOrganism (using HMMs)

7. 3-phenylpropanoate,NADH:oxygen oxidoreductase (2,3-hydroxylating)
   NADH + Oxygen + H+ + Phenylpropanoate <-> NAD+ + cis-3-(Carboxy-ethyl)-3,5-cyclo-hexadiene-1,2-diol  (unknownCompartment1)
   Genes: MBLCLPDI_00072
   Note: Included by getKEGGModelFromOrganism (using HMMs)

8. trans-cinnamate,NADH:oxygen oxidoreductase (2,3-hydroxylating)
   NADH + Oxygen + H+ + trans-Cinnamate <-> NAD+ + cis-3-(3-Carboxyethenyl)-3,5-cyclohexadiene-1,2-diol  (unknownCompartment1)
   Genes: MBLCLPDI_00072
   Note: Included by getKEGGModelFromOrganism (using HMMs)

Subsystem: Phenylalanine metabolism